One subsystem of Lactobacillus kefiranofaciens strain KR (Tjmoutinho/Lactobacillus), a genome-scale metabolic model of Lactobacillus kefiranofaciens: 3 reactions and 1 gene.
The model file names no subsystems; reactions are grouped by the subsystem or pathway that their identifiers have in BiGG, VMH, KEGG or MetaCyc, so a group may be only a fragment of its pathway.

- H2O + NAD + Geranial ⇌ NADH + 2 H+ + Geranic acid in the cytosol. rxn07875 (EC 1.2.1.-, 1.2.1.86), encoded by 267818_._6_._peg_._1972.
- H2O + NAD + (R)-(+)-Citronellal ⇌ NADH + 2 H+ + Citronellate in the cytosol. rxn07876 (EC 1.2.1.-), encoded by 267818_._6_._peg_._1972.
- H2O + NAD + (S)-(-)-Citronellal ⇌ NADH + 2 H+ + Citronellate in the cytosol. rxn07885 (EC 1.2.1.-), encoded by 267818_._6_._peg_._1972.

Subsystem: Geraniol degradation